Lactobacillus plantarum strain Zhang-LL (Tjmoutinho/Lactobacillus): Fructose and mannose metabolism
Organism: Lactiplantibacillus plantarum
7 reactions and 8 genes.
The model file names no subsystems; reactions are grouped by the subsystem or pathway that their identifiers have in BiGG, VMH, KEGG or MetaCyc, so a group may be only a fragment of its pathway.

1. D-sorbitol-6-phosphate:NAD 2-oxidoreductase, EC 1.1.1.140
   NAD + Sorbitol 6-phosphate <=> NADH + H+ + D-fructose-6-phosphate  (cytosol)
   Genes: 1590_._185_._peg_._2873 or 1590_._185_._peg_._2873

2. ATP:6-deoxy-L-galactose 1-phosphotransferase, EC 2.7.1.52
   ATP + L-Fucose <=> ADP + H+ + L-Fucose 1-phosphate  (cytosol)
   Genes: 1590_._185_._peg_._1681

3. ATP:D-fructose 1-phosphotransferase, EC 2.7.1.3
   ATP + D-Fructose <=> ADP + H+ + D-fructose-1-phosphate  (cytosol)
   Genes: 1590_._185_._peg_._690

4. ATP:D-fructose-1-phosphate 6-phosphotransferase, EC 2.7.1.56
   ATP + D-fructose-1-phosphate <=> ADP + H+ + D-fructose-1,6-bisphosphate  (cytosol)
   Genes: 1590_._185_._peg_._1681 or 1590_._185_._peg_._2806

5. D-Fructose 1-phosphate D-glyceraldehyde-3-phosphate-lyase, EC 4.1.2.13
   D-fructose-1-phosphate <=> Glycerone-phosphate + D-Glyceraldehyde  (cytosol)
   Genes: 1590_._185_._peg_._294

6. L-Rhamnulose-1-phosphate lactaldehyde-lyase, EC 4.1.2.19
   L-Rhamnulose 1-phosphate <=> Glycerone-phosphate + L-Lactaldehyde  (cytosol)
   Genes: 1590_._185_._peg_._2173 or 1590_._185_._peg_._2849

7. ATP:D-glyceraldehyde 3-phosphotransferase, EC 2.7.1.28
   ATP + D-Glyceraldehyde <=> ADP + H+ + Glyceraldehyde3-phosphate  (cytosol)
   Genes: 1590_._185_._peg_._2636

Genes: 1590_._185_._peg_._2636, 1590_._185_._peg_._1681, 1590_._185_._peg_._2806, 1590_._185_._peg_._2873, 1590_._185_._peg_._690, 1590_._185_._peg_._294, 1590_._185_._peg_._2173, 1590_._185_._peg_._2849